One subsystem of SRR9220598.asm1 (Gibbons-Lab/2021_microbiome_course_data), a genome-scale metabolic model of an organism or community that the file does not name: 18 reactions and 23 genes.
The model file names no subsystems; reactions are grouped by the subsystem or pathway that their identifiers have in BiGG, VMH, KEGG or MetaCyc, so a group may be only a fragment of its pathway.

reaction | equation | compartment | EC | gene rule | PMID
Alcohol dehydrogenase (butanol) NADP depnedent | Butanol + Nicotinamide adenine dinucleotide phosphate -> Butanal + H+ + Nicotinamide adenine dinucleotide phosphate - reduced | cytosol | 1.1.1.-, 1.1.1.1, 1.1.1.188, 1.1.1.2, 1.1.1.21 | k141_78_22 | -
Butanol synthase | Butanal + H+ + Nicotinamide adenine dinucleotide - reduced <-> 1-Butanol + Nicotinamide adenine dinucleotide | cytosol | 1.1.1.- | k141_124_53 or k141_159_227 or k141_25_29 or k141_39_140 or k141_39_62 or k141_45_164 or k141_78_22 | -
Butanol synthase (NADPH) | Butanal + H+ + Nicotinamide adenine dinucleotide phosphate - reduced -> 1-Butanol + Nicotinamide adenine dinucleotide phosphate | cytosol | 1.1.1.-, 1.1.1.1, 1.1.1.188, 1.1.1.2, 1.1.1.21 | k141_50_58 or k141_78_22 | -
3-HYDROXYBUTYRATE-DEHYDROGENASE-RXN | (R)-3-Hydroxybutanoate + Nicotinamide adenine dinucleotide <-> Acetoacetate + H+ + Nicotinamide adenine dinucleotide - reduced | cytosol | 1.1.1.30 | k141_106_22 | -
BNOCA | Butanoyl-CoA + H+ + Nicotinamide adenine dinucleotide phosphate - reduced -> Butanal + Coenzyme A + Nicotinamide adenine dinucleotide phosphate | cytosol | - | k141_78_22 | -
Butyryl-coA reductase (NADH) | Butanoyl-CoA + H+ + Nicotinamide adenine dinucleotide - reduced -> Butanal + Coenzyme A + Nicotinamide adenine dinucleotide | cytosol | 1.2.1.10, 1.2.1.57, 1.2.1.87 | k141_78_22 | -
R R  butanediol dehydrogenase | R R 2 3 Butanediol + Nicotinamide adenine dinucleotide <-> R Acetoin + H+ + Nicotinamide adenine dinucleotide - reduced | cytosol | 1.1.1.4 | k141_159_312 or k141_41_38 or k141_82_141 | -
Acetoin dehydrogenase | R Acetoin + Nicotinamide adenine dinucleotide -> Diacetyl + H+ + Nicotinamide adenine dinucleotide - reduced | cytosol | 1.1.1.303 | k141_106_22 or k141_45_164 | -
ACTD_1 | Diacetyl + Nicotinamide adenine dinucleotide - reduced + H+ -> R Acetoin + Nicotinamide adenine dinucleotide | cytosol | - | k141_69_102 | -
Acetoin dehydrogenase | R Acetoin + Nicotinamide adenine dinucleotide phosphate -> Diacetyl + H+ + Nicotinamide adenine dinucleotide phosphate - reduced | cytosol | - | k141_106_22 or k141_45_164 | -
SAOR | Diacetyl + Nicotinamide adenine dinucleotide - reduced + H+ -> S-acetoin + Nicotinamide adenine dinucleotide | cytosol | - | k141_69_102 | -
AAAN | Acetaldehyde + Acetyl-CoA + H+ + Nicotinamide adenine dinucleotide - reduced <-> S-acetoin + Coenzyme A + Nicotinamide adenine dinucleotide | cytosol | - | k141_129_31 | -
Butyrate kinase | ATP + Butyrate (n-C4:0) <-> ADP + Butanoyl phosphate | cytosol | 2.7.2.7 | - | -
Phosphate butyryltransferase | Butanoyl-CoA + Phosphate <-> Butanoyl phosphate + Coenzyme A | cytosol | 2.3.1.19 | k141_161_440 | -
3-Hydroxybutanoyl-CoA:NADP+ oxidoreductase | Acetoacetyl-CoA + H+ + Nicotinamide adenine dinucleotide phosphate - reduced <-> (S)-3-Hydroxybutanoyl-CoA + Nicotinamide adenine dinucleotide phosphate | cytosol | 1.1.1.157, 1.1.1.35 | k141_78_220 | -
HCO3 equilibration reaction | CO2 + H2O <-> H+ + Bicarbonate | cytosol | 4.2.1.1 | k141_139_79 or k141_69_11 or k141_90_3 (can also be spontaneous) | -
HMGL_2 | Hydroxymethylglutaryl CoA -> Acetoacetate + Acetyl-CoA | cytosol | - | k141_161_128 or k141_48_5 or k141_78_218 or k141_78_219 | -
VACOAI_2 | 4 H+ + Vinylacetyl-CoA <-> Crotonyl-CoA | cytosol | - | - | -

Subsystem: Butanoate metabolism